Pentose phosphate pathway in Serratia fonticola
Subsystem of KBase model GCF_001514455.1, a genome-scale metabolic model of Serratia fonticola. It holds 19 reactions and 39 genes.
The model file names no subsystems; reactions are grouped by the subsystem or pathway that their identifiers have in BiGG, VMH, KEGG or MetaCyc, so a group may be only a fragment of its pathway.

1. ATP:D-ribose 5-phosphotransferase, EC 2.7.1.15
   ATP + D-Ribose <-> ADP + H+ + ribose-5-phosphate  (cytosol)
   Genes: AV650_RS03125 and AV650_RS26255

2. D-ribose-5-phosphate aldose-ketose-isomerase, EC 5.3.1.6
   ribose-5-phosphate <-> D-Ribulose5-phosphate  (cytosol)
   Genes: AV650_RS25115 or AV650_RS22825

3. D-Ribulose-5-phosphate 3-epimerase, EC 5.1.3.1
   D-Ribulose5-phosphate <-> D-Xylulose5-phosphate  (cytosol)
   Genes: AV650_RS04770

4. Sedoheptulose-7-phosphate:D-glyceraldehyde-3-phosphate glycolaldehyde transferase, EC 2.2.1.1
   Glyceraldehyde3-phosphate + Sedoheptulose7-phosphate <-> ribose-5-phosphate + D-Xylulose5-phosphate  (cytosol)
   Genes: AV650_RS25265 or (AV650_RS21360 and AV650_RS17795) or (AV650_RS17800 and AV650_RS21365)

5. ATP:D-ribose-5-phosphate diphosphotransferase, EC 2.7.6.1
   ATP + ribose-5-phosphate <-> AMP + H+ + PRPP  (cytosol)
   Genes: AV650_RS04970 and AV650_RS18760

6. D-Ribose 1,5-phosphomutase, EC 5.4.2.2, 5.4.2.7
   Ribose 1-phosphate <-> ribose-5-phosphate  (cytosol)
   Genes: AV650_RS06890

7. ATP:2-dehydro-3-deoxy-D-gluconate 6-phosphotransferase, EC 2.7.1.178, 2.7.1.45
   ATP + 2-keto-3-deoxygluconate <-> ADP + H+ + 2-Keto-3-deoxy-6-phosphogluconate  (cytosol)
   Genes: AV650_RS04200

8. 2-dehydro-3-deoxy-D-gluconate-6-phosphate D-glyceraldehyde-3-phosphate-lyase, EC 4.1.2.-, 4.1.2.14
   2-Keto-3-deoxy-6-phosphogluconate <-> Pyruvate + Glyceraldehyde3-phosphate  (cytosol)
   Genes: AV650_RS00315 and AV650_RS18420 and AV650_RS27145 and AV650_RS18385

9. sedoheptulose-7-phosphate:D-glyceraldehyde-3-phosphate glyceronetransferase, EC 2.2.1.2
   Glyceraldehyde3-phosphate + Sedoheptulose7-phosphate <-> D-fructose-6-phosphate + D-Erythrose4-phosphate  (cytosol)
   Genes: AV650_RS01325 and AV650_RS17695 and AV650_RS07295 and AV650_RS22830

10. 2-deoxy-D-ribose-5-phosphate acetaldehyde-lyase (D-glyceraldehyde-3-phosphate-forming), EC 4.1.2.4
   deoxyribose-5-phosphate <-> Acetaldehyde + Glyceraldehyde3-phosphate  (cytosol)
   Genes: AV650_RS12890 and AV650_RS06880

11. 2-Deoxy-D-ribose 1-phosphate 1,5-phosphomutase, EC 5.4.2.7
   deoxyribose-1-phosphate <-> deoxyribose-5-phosphate  (cytosol)
   Genes: AV650_RS06890

12. Deoxyribokinase, EC 2.7.1.15
   ADP + H+ + deoxyribose-5-phosphate <-> ATP + Thyminose  (cytosol)
   Genes: AV650_RS03125 and AV650_RS26255

13. beta-D-Glucose-6-phosphate:NADP+ 1-oxoreductase, EC 1.1.1.49
   NADP + beta-D-Glucose 6-phosphate <-> NADPH + H+ + 6-phospho-D-glucono-1-5-lactone  (cytosol)
   Genes: AV650_RS18425

14. 6-Phospho-D-glucono-1,5-lactone lactonohydrolase, EC 3.1.1.31
   H2O + 6-phospho-D-glucono-1-5-lactone -> H+ + 6-Phospho-D-gluconate  (cytosol)
   Genes: AV650_RS11440

15. 6-Phospho-D-gluconate hydro-lyase(2-dehydro-3-deoxy-6-phospho-D-gluconate-forming), EC 4.2.1.12
   6-Phospho-D-gluconate -> H2O + 2-Keto-3-deoxy-6-phosphogluconate  (cytosol)
   Genes: AV650_RS27770 and AV650_RS00940

16. 6-Phospho-D-gluconate:NADP+ 2-oxidoreductase (decarboxylating), EC 1.1.1.351, 1.1.1.44
   NADP + 6-Phospho-D-gluconate -> NADPH + CO2 + D-Ribulose5-phosphate  (cytosol)
   Genes: AV650_RS12765

17. ATP:D-Gluconate 6-phosphotransferase, EC 2.7.1.12
   ATP + GLCN <-> ADP + H+ + 6-Phospho-D-gluconate  (cytosol)
   Genes: AV650_RS00935 and AV650_RS04515 and AV650_RS27765

18. D-Glucono-1,5-lactone lactonohydrolase, EC 3.1.1.17
   H2O + Gluconolactone -> H+ + GLCN  (cytosol)
   Genes: AV650_RS17355

19. D-Gluconate:(acceptor) 2-oxidoreductase, EC 1.1.99.3
   FAD + H+ + GLCN <-> 2-Dehydro-D-gluconate + FADH2  (cytosol)
   Genes: (AV650_RS15220 and AV650_RS14845) or (AV650_RS15215 and AV650_RS14850) or (AV650_RS14840 and AV650_RS15225)

Genes: AV650_RS00315, AV650_RS18420, AV650_RS27145, AV650_RS18385, AV650_RS25115, AV650_RS22825, AV650_RS03125, AV650_RS26255, AV650_RS27770, AV650_RS00940, AV650_RS04200, AV650_RS04770, AV650_RS11440, AV650_RS01325, AV650_RS17695, AV650_RS07295, AV650_RS22830, AV650_RS06890, AV650_RS12890, AV650_RS06880, AV650_RS04970, AV650_RS18760, AV650_RS12765, AV650_RS15220, AV650_RS14845, AV650_RS15215, AV650_RS14850, AV650_RS14840, AV650_RS15225, AV650_RS25265, AV650_RS21360, AV650_RS17795, AV650_RS17800, AV650_RS21365, AV650_RS00935, AV650_RS04515, AV650_RS27765, AV650_RS18425, AV650_RS17355